Reactions with no subsystem in Staphylococcus saprophyticus (part 2 of 2)
Subsystem of Staphylococcus_saprophyticus (RamanLab/Metabolic-Modelling-of-the-ISS-Microbiome), a genome-scale metabolic model of Staphylococcus saprophyticus. It holds 195 reactions and 149 genes.

95. Gly-Phe aminopeptidase, EC 3.4.11.2
   H2O + Gly-Phe <-> Glycine + L-Phenylalanine  (cytosol)
   Genes: NCTC7666_00963 or NCTC7666_01900 or NCTC7666_01328

96. aminopeptidase, EC 3.4.13.18
   H2O + L-alanylglycine <-> Glycine + L-Alanine  (cytosol)
   Genes: NCTC7666_00963 or NCTC7666_01900 or NCTC7666_01328

97. Gly-Try aminopeptidase, EC 3.4.11.2
   H2O + Gly-Tyr <-> Glycine + L-Tyrosine  (cytosol)
   Genes: NCTC7666_00963 or NCTC7666_01900 or NCTC7666_01328

98. aminopeptidase, EC 3.4.13.18
   H2O + Gly-Gln <-> Glycine + L-Glutamine  (cytosol)
   Genes: NCTC7666_00963 or NCTC7666_01900 or NCTC7666_01328

99. Gly-Cys aminopeptidase, EC 3.4.11.2
   H2O + Gly-Cys <-> Glycine + L-Cysteine  (cytosol)
   Genes: NCTC7666_00963 or NCTC7666_01900 or NCTC7666_01328

100. Gly-Leu aminopeptidase, EC 3.4.11.2
   H2O + Gly-Leu <-> Glycine + L-Leucine  (cytosol)
   Genes: NCTC7666_00963 or NCTC7666_01900 or NCTC7666_01328

101. aminopeptidase, EC 3.4.13.18
   H2O + Gly-Met <-> Glycine + L-Methionine  (cytosol)
   Genes: NCTC7666_00963 or NCTC7666_01900 or NCTC7666_01328

102. methionyl aminopeptidase
   H2O + gly-asn-L <-> Glycine + L-Asparagine  (cytosol)
   Genes: NCTC7666_00963 or NCTC7666_01900 or NCTC7666_01328

103. methionyl aminopeptidase
   H2O + H+ + met-L-ala-L <-> L-Alanine + L-Methionine  (cytosol)
   Genes: NCTC7666_00963 or NCTC7666_01900 or NCTC7666_01328

104. methionyl aminopeptidase
   H2O + ala-L-Thr-L <-> L-Alanine + L-Threonine  (cytosol)
   Genes: NCTC7666_00963 or NCTC7666_01900 or NCTC7666_01328

105. aminopeptidase, EC 3.4.13.18
   H2O + Ala-Gln <-> L-Alanine + L-Glutamine  (cytosol)
   Genes: NCTC7666_00963 or NCTC7666_01900 or NCTC7666_01328

106. methionyl aminopeptidase
   H2O + ala-L-glu-L <-> L-Glutamate + L-Alanine  (cytosol)
   Genes: NCTC7666_00963 or NCTC7666_01900 or NCTC7666_01328

107. 10-Formyltetrahydrofolate:L-glutamate ligase (ADP-forming), EC 6.3.2.12, 6.3.2.17
   ATP + L-Glutamate + 10-Formyltetrahydrofolate -> ADP + Phosphate + H+ + 10-Formyl-THF-L-glutamate  (cytosol)
   Genes: NCTC7666_01203

108. 4-Hydroxy-L-glutamate:2-oxoglutarate aminotransferase, EC 2.6.1.23
   2-Oxoglutarate + 4-Hydroxy-L-glutamate <-> L-Glutamate + 4-Hydroxy-2-oxoglutarate  (cytosol)
   Genes: NCTC7666_02500 and NCTC7666_00916 and NCTC7666_00206 and NCTC7666_02103

109. aminopeptidase, EC 3.4.13.18
   H2O + ala-L-asp-L <-> L-Alanine + L-Aspartate  (cytosol)
   Genes: NCTC7666_00963 or NCTC7666_01900 or NCTC7666_01328

110. aminopeptidase, EC 3.4.13.18
   H2O + Ala-His <-> L-Alanine + L-Histidine  (cytosol)
   Genes: NCTC7666_00963 or NCTC7666_01900 or NCTC7666_01328

111. 2-Acetolactate carboxy-lyase, EC 4.1.1.5
   H+ + ALCTT -> CO2 + ACTN  (cytosol)
   Genes: NCTC7666_00104

112. NAD kinase (dTTP), EC 2.7.1.23
   NAD + TTP <-> NADP + H+ + dTDP  (cytosol)
   Genes: NCTC7666_01844

113. methionyl aminopeptidase
   H2O + gly-pro-L -> Glycine + L-Proline  (cytosol)
   Genes: NCTC7666_00963 or NCTC7666_01900 or NCTC7666_01328

114. (S)-2-methylbutanoyl-CoA:oxygen 2,3-oxidoreductase, EC 1.3.99.2
   O2 + 2 2-Methylbutyryl-CoA -> 2 H2O + 2 Tiglyl-CoA  (cytosol)
   Genes: NCTC7666_00478

115. FACOAL150(anteiso), EC 6.2.1.3
   ATP + CoA + fa4 -> PPi + AMP + fa4coa  (cytosol)
   Genes: NCTC7666_02216 and NCTC7666_02611

116. isopentadecanoyl-Diacylglycerol kinase, EC 2.7.1.107
   ATP + 1,2-Diisopentadecanoyl-sn-glycerol <-> ADP + 1,2-diisopentadecanoyl-sn-glycerol 3-phosphate  (cytosol)
   Genes: NCTC7666_01288

117. isopentadecanoyl-phosphatidate cytidylyltransferase, EC 2.7.7.41
   CTP + 1,2-diisopentadecanoyl-sn-glycerol 3-phosphate <-> PPi + H+ + CDP-1,2-diisopentadecanoylglycerol  (cytosol)
   Genes: NCTC7666_01603

118. isopentadecanoyl-CDPdiacylglycerol:sn-glycerol-3-phosphate 3-phosphatidyltransferase, EC 2.7.8.5
   Glycerol-3-phosphate + CDP-1,2-diisopentadecanoylglycerol <-> CMP + Diisopentadecanoylphosphatidylglycerophosphate  (cytosol)
   Genes: NCTC7666_01579

119. 14-methyl-trans-pentadec-2-enoyl-ACP:NAD+ oxidoreductase (A-specific), EC 1.3.1.0
   NADH + H+ + 14-methyl-trans-pentadec-2-enoyl-ACP -> NAD + 14-methyl-pentadecanoyl-ACP  (cytosol)
   Genes: NCTC7666_01840

120. Acetyl-CoA:carbon-dioxide ligase (ADP-forming), EC 6.4.1.2
   Acetyl-CoA + Carboxybiotin-carboxyl-carrier protein -> Malonyl-CoA + Holo-[carboxylase]  (cytosol)
   Genes: NCTC7666_01165 and NCTC7666_01164

121. 10-methyl-trans-undec-2-enoyl-ACP:NAD+ oxidoreductase (A-specific), EC 1.3.1.0
   NADH + H+ + 10-methyl-trans-undec-2-enoyl-ACP -> NAD + 10-methyl-undecanoyl-ACP  (cytosol)
   Genes: NCTC7666_01840

122. 10-methyl-undecanoyl-ACP:malonyl-[acyl-carrier-protein] C-acyltransferase (decarboxylating), EC 2.3.1.0
   Malonyl-acyl-carrierprotein- + 10-methyl-undecanoyl-ACP -> CO2 + ACP + 12-methyl-3-oxo-tridecanoyl-ACP  (cytosol)
   Genes: NCTC7666_01865 and NCTC7666_01864

123. 6-methyl-trans-hept-2-enoyl-ACP:NAD+ oxidoreductase (A-specific), EC 1.3.1.0
   NADH + H+ + 6-methyl-trans-hept-2-enoyl-ACP -> NAD + 6-methyl-heptanoyl-ACP  (cytosol)
   Genes: NCTC7666_01840

124. 6-methyl-heptanoyl-ACP:malonyl-[acyl-carrier-protein] C-acyltransferase (decarboxylating), EC 2.3.1.0
   Malonyl-acyl-carrierprotein- + 6-methyl-heptanoyl-ACP -> CO2 + ACP + 8-methyl-3-oxo-nonanoyl-ACP  (cytosol)
   Genes: NCTC7666_01865 and NCTC7666_01864

125. RNA transcription
   -> RNA transcription  (cytosol)
   Genes: NCTC7666_01598 and NCTC7666_01296 and NCTC7666_00726 and NCTC7666_00026 and NCTC7666_01633 and NCTC7666_02282 and NCTC7666_02627 and NCTC7666_00025 and NCTC7666_02281

126. farnesyl-diphosphate:farnesyl-diphosphate farnesyltransferase (4,4'-diapophytoene forming), EC 2.5.1.96
   2 PPi + 2 H+ + Dehydrosqualene -> 2 Farnesyldiphosphate  (cytosol)
   Genes: NCTC7666_00075

127. N-(omega)-Hydroxyarginine,NADPH:oxygen oxidoreductase, EC 1.14.13.39
   NADPH + O2 + 2 N-(omega)-Hydroxyarginine <-> NADP + 5 H+ + 2 Citrulline + 2 NO  (cytosol)
   Genes: NCTC7666_00938

128. aldehyde dehydrogenase (aminoacetaldehyde, NAD)
   H2O + NAD + Aminoacetaldehyde -> NADH + Glycine + 2 H+  (cytosol)
   Genes: NCTC7666_00932 and NCTC7666_00818

129. aminopeptidase, EC 3.4.13.18
   H2O + Ala-Leu -> L-Alanine + L-Leucine  (cytosol)
   Genes: NCTC7666_00963 or NCTC7666_01900 or NCTC7666_01328

130. isotetradecanoyl-lipoteichoic acid synthesis (n=24), linked, unsubstituted, EC 2.7.8.12
   24 CDPglycerol + Diglucosyl-1,2 diisotetradecanoylglycerol <-> 24 CMP + 24 H+ + Isotetradecanoyllipoteichoic acid (n=24), linked, unsubstituted  (cytosol)
   Genes: NCTC7666_02568

131. isotetradecanoyl-lipoteichoic acid synthesis (n=24), unlinked, D-alanine substituted
   24 ATP + 24 D-Alanine + Isotetradecanoyllipoteichoic acid (n=24), linked, unsubstituted -> 24 PPi + 24 AMP + 48 H+ + Isotetradecanoyllipoteichoic acid (n=24), linked, D-alanine substituted  (cytosol)
   Genes: NCTC7666_01907

132. FACOAL170(anteiso), EC 6.2.1.3
   ATP + CoA + fa12 -> PPi + AMP + fa12coa  (cytosol)
   Genes: NCTC7666_02216 and NCTC7666_02611

133. Protein biosynthesis
   -> Protein biosynthesis  (cytosol)
   Genes: NCTC7666_00733 and NCTC7666_01527 and NCTC7666_00953 and NCTC7666_02333 and NCTC7666_01186 and NCTC7666_01725 and NCTC7666_00702 and NCTC7666_01306 and NCTC7666_01141 and NCTC7666_01181 and NCTC7666_00718 and NCTC7666_00712 and NCTC7666_01856 and NCTC7666_02325 and NCTC7666_00710 and NCTC7666_00017 and NCTC7666_01202 and NCTC7666_01245 and NCTC7666_02279 and NCTC7666_02278 and NCTC7666_00715 and NCTC7666_00719 and NCTC7666_01230 and NCTC7666_00711 and NCTC7666_01653 and NCTC7666_00707 and NCTC7666_01213 and NCTC7666_00708 and NCTC7666_00704 and NCTC7666_01625 and NCTC7666_01645 and NCTC7666_01589 and NCTC7666_01273 and NCTC7666_02298 and NCTC7666_00724 and NCTC7666_02628 and NCTC7666_01608 and NCTC7666_01131 and NCTC7666_01231 and NCTC7666_02178 and NCTC7666_00713 and NCTC7666_00951 and NCTC7666_00952 and NCTC7666_00727 and NCTC7666_01282 and NCTC7666_00010 and NCTC7666_00703 and NCTC7666_01528 and NCTC7666_00706 and NCTC7666_01720 and NCTC7666_01622 and NCTC7666_02522 and NCTC7666_02352 and NCTC7666_00705 and NCTC7666_00700 and NCTC7666_02287 and NCTC7666_01102 and NCTC7666_00716 and NCTC7666_02524 and NCTC7666_00820 and NCTC7666_00701 and NCTC7666_01215 and NCTC7666_01395 and NCTC7666_00699 and NCTC7666_02295 and NCTC7666_00725 and NCTC7666_00714 and NCTC7666_01721 and NCTC7666_01185 and NCTC7666_01675 and NCTC7666_00723 and NCTC7666_02285 and NCTC7666_00709 and NCTC7666_00717 and NCTC7666_00732

134. isohexadecanoyl-Diacylglycerol kinase, EC 2.7.1.107
   ATP + 1,2-Diisohexadecanoyl-sn-glycerol <-> ADP + 1,2-diisohexadecanoyl-sn-glycerol 3-phosphate  (cytosol)
   Genes: NCTC7666_01288

135. isohexadecanoyl-phosphatidate cytidylyltransferase, EC 2.7.7.41
   CTP + 1,2-diisohexadecanoyl-sn-glycerol 3-phosphate <-> PPi + H+ + CDP-1,2-diisohexadecanoylglycerol  (cytosol)
   Genes: NCTC7666_01603

136. isohexadecanoyl-CDPdiacylglycerol:sn-glycerol-3-phosphate 3-phosphatidyltransferase, EC 2.7.8.5
   Glycerol-3-phosphate + CDP-1,2-diisohexadecanoylglycerol <-> CMP + Diisohexadecanoylphosphatidylglycerophosphate  (cytosol)
   Genes: NCTC7666_01579

137. 3-Oxooctodecanoyl-ACP:malonyl-[acyl-carrier-protein] C-acyltransferase (decarboxylating), EC 2.3.1.0
   hexadecanoyl-acp + Malonyl-acyl-carrierprotein- -> CO2 + ACP + 3-Oxooctodecanoyl-ACP  (cytosol)
   Genes: NCTC7666_01865 and NCTC7666_01864

138. rxn04132
   H2O + 5-Hydroxyisourate -> CO2 + H+ + (R)-Allantoin  (cytosol)

139. anteisopentadecanoyl-Diacylglycerol kinase, EC 2.7.1.107
   ATP + 1,2-Dianteisopentadecanoyl-sn-glycerol <-> ADP + 1,2-dianteisopentadecanoyl-sn-glycerol 3-phosphate  (cytosol)
   Genes: NCTC7666_01288

140. anteisopentadecanoyl-phosphatidate cytidylyltransferase, EC 2.7.7.41
   CTP + 1,2-dianteisopentadecanoyl-sn-glycerol 3-phosphate <-> PPi + H+ + CDP-1,2-dianteisopentadecanoylglycerol  (cytosol)
   Genes: NCTC7666_01603

141. anteisopentadecanoyl-CDPdiacylglycerol:sn-glycerol-3-phosphate 3-phosphatidyltransferase, EC 2.7.8.5
   Glycerol-3-phosphate + CDP-1,2-dianteisopentadecanoylglycerol <-> CMP + Dianteisopentadecanoylphosphatidylglycerophosphate  (cytosol)
   Genes: NCTC7666_01579

142. anteisopentadecanoyl-lipoteichoic acid synthesis (n=24), linked, unsubstituted, EC 2.7.8.12
   24 CDPglycerol + Diglucosyl-1,2 dianteisopentadecanoylglycerol <-> 24 CMP + 24 H+ + Anteisopentadecanoyllipoteichoic acid (n=24), linked, unsubstituted  (cytosol)
   Genes: NCTC7666_02568

143. anteisopentadecanoyl-lipoteichoic acid synthesis (n=24), unlinked, D-alanine substituted
   24 ATP + 24 D-Alanine + Anteisopentadecanoyllipoteichoic acid (n=24), linked, unsubstituted -> 24 PPi + 24 AMP + 47 H+ + Anteisopentadecanoyllipoteichoic acid (n=24), linked, D-alanine substituted  (cytosol)
   Genes: NCTC7666_01907

144. FACOAL140(ISO), EC 6.2.1.3
   ATP + CoA + fa1 -> PPi + AMP + fa1coa  (cytosol)
   Genes: NCTC7666_02216 and NCTC7666_02611

145. 4-methyl-trans-pent-2-enoyl-ACP:NAD+ oxidoreductase (A-specific), EC 1.3.1.0
   NADH + H+ + 4-methyl-trans-pent-2-enoyl-ACP -> NAD + 4-methyl-pentanoyl-ACP  (cytosol)
   Genes: NCTC7666_01840

146. 4-methyl-pentanoyl-ACP:malonyl-[acyl-carrier-protein] C-acyltransferase (decarboxylating), EC 2.3.1.0
   Malonyl-acyl-carrierprotein- + 4-methyl-pentanoyl-ACP -> CO2 + ACP + 6-methyl-3-oxo-heptanoyl-ACP  (cytosol)
   Genes: NCTC7666_01865 and NCTC7666_01864

147. 12-methyl-trans-tridec-2-enoyl-ACP:NAD+ oxidoreductase (A-specific), EC 1.3.1.0
   NADH + H+ + 12-methyl-trans-tridec-2-enoyl-ACP -> NAD + 12-methyl-tridecanoyl-ACP  (cytosol)
   Genes: NCTC7666_01840

148. 12-methyl-tridecanoyl-ACP:malonyl-[acyl-carrier-protein] C-acyltransferase (decarboxylating), EC 2.3.1.0
   Malonyl-acyl-carrierprotein- + 12-methyl-tridecanoyl-ACP -> CO2 + ACP + 14-methyl-3-oxo-pentadecanoyl-ACP  (cytosol)
   Genes: NCTC7666_01865 and NCTC7666_01864

149. FACOAL170(ISO), EC 6.2.1.3
   ATP + CoA + fa11 -> PPi + AMP + fa11coa  (cytosol)
   Genes: NCTC7666_02216 and NCTC7666_02611

150. isopentadecanoyl-lipoteichoic acid synthesis (n=24), linked, unsubstituted, EC 2.7.8.12
   24 CDPglycerol + Diglucosyl-1,2 diisopentadecanoylglycerol <-> 24 CMP + 24 H+ + Isopentadecanoyllipoteichoic acid (n=24), linked, unsubstituted  (cytosol)
   Genes: NCTC7666_02568

151. isopentadecanoyl-lipoteichoic acid synthesis (n=24), unlinked, D-alanine substituted
   24 ATP + 24 D-Alanine + Isopentadecanoyllipoteichoic acid (n=24), linked, unsubstituted -> 24 PPi + 24 AMP + 48 H+ + Isopentadecanoyllipoteichoic acid (n=24), linked, D-alanine substituted  (cytosol)
   Genes: NCTC7666_01907

152. FACOAL150(ISO), EC 6.2.1.3
   ATP + CoA + fa3 -> PPi + AMP + fa3coa  (cytosol)
   Genes: NCTC7666_02216 and NCTC7666_02611

153. 6-phospho-beta-D-glucosyl-(1->4)-D-glucose 6-phosphoglucohydrolase, EC 3.2.1.86
   H2O + cellobiose 6-phoshate -> D-Glucose + D-glucose-6-phosphate  (cytosol)
   Genes: NCTC7666_00402 and NCTC7666_00518

154. 8-methyl-trans-non-2-enoyl-ACP:NAD+ oxidoreductase (A-specific), EC 1.3.1.0
   NADH + H+ + 8-methyl-trans-non-2-enoyl-ACP -> NAD + 8-methyl-nonanoyl-ACP  (cytosol)
   Genes: NCTC7666_01840

155. 8-methyl-nonanoyl-ACP:malonyl-[acyl-carrier-protein] C-acyltransferase (decarboxylating), EC 2.3.1.0
   Malonyl-acyl-carrierprotein- + 8-methyl-nonanoyl-ACP -> CO2 + ACP + 10-methyl-3-oxo-undecanoyl-ACP  (cytosol)
   Genes: NCTC7666_01865 and NCTC7666_01864

156. myristoyl-lipoteichoic acid synthesis (n=24), linked, unsubstituted, EC 2.7.8.12
   24 CDPglycerol + Diglucosyl-1,2 dimyristoylglycerol <-> 24 CMP + 24 H+ + Myristoyllipoteichoic acid (n=24), linked, unsubstituted  (cytosol)
   Genes: NCTC7666_02568

157. myristoyl-lipoteichoic acid synthesis (n=24), unlinked, D-alanine substituted
   24 ATP + 24 D-Alanine + Myristoyllipoteichoic acid (n=24), linked, unsubstituted -> 24 PPi + 24 AMP + 50 H+ + Myristoyllipoteichoic acid (n=24), linked, D-alanine substituted  (cytosol)
   Genes: NCTC7666_01907

158. CDP-glycerol:poly(glycerophosphate) glycerophosphotransferase, EC 2.7.8.12
   45 CDPglycerol + N-Acetyl-beta-D-mannosaminyl-1,4-N-acetyl-D- glucosaminyldiphosphoundecaprenol <-> 45 CMP + 45 H+ + Prenol-45n teichoic acid  (cytosol)
   Genes: NCTC7666_02146 and NCTC7666_02568

159. D-alanine-poly(phosphoribitol) ligase, EC 6.1.1.13
   45 ATP + 45 D-Alanine + Prenol-45n teichoic acid -> 45 PPi + 45 AMP + 90 H+ + Prenol-45n teichoic acid-alanine substituted  (cytosol)
   Genes: NCTC7666_01907 and NCTC7666_01910 and NCTC7666_01909

160. Poly(glycerol-phosphate) alpha-glucosyltransferase, EC 2.4.1.52
   45 UDP-glucose + Prenol-45n teichoic acid -> 45 UDP + Prenol-45n teichoic acid-glucose substituted  (cytosol)

161. rxn04133
   H2O + 5-Hydroxyisourate -> CO2 + H+ + Allantoin  (cytosol)

162. palmitoyl-lipoteichoic acid synthesis (n=24), linked, unsubstituted, EC 2.7.8.12
   24 CDPglycerol + Diglucosyl-1,2 dipalmitoylglycerol <-> 24 CMP + 24 H+ + Palmitoyllipoteichoic acid (n=24), linked, unsubstituted  (cytosol)
   Genes: NCTC7666_02568

163. palmitoyl-lipoteichoic acid synthesis (n=24), unlinked, D-alanine substituted
   24 ATP + 24 D-Alanine + Palmitoyllipoteichoic acid (n=24), linked, unsubstituted -> 24 PPi + 24 AMP + 48 H+ + Palmitoyllipoteichoic acid (n=24), linked, D-alanine substituted  (cytosol)
   Genes: NCTC7666_01907

164. Cystathionine L-homocysteine-lyase (deaminating), EC 4.4.1.8
   H2O + Cystathionine -> NH3 + Pyruvate + Homocysteine  (cytosol)
   Genes: NCTC7666_02599

165. 2-Acetolactate pyruvate-lyase (carboxylating), EC 2.2.1.6
   TPP + ALCTT <-> Pyruvate + 2-Hydroxyethyl-ThPP  (cytosol)
   Genes: (NCTC7666_00885 and NCTC7666_00886) or NCTC7666_00103

166. (S)-2-Aceto-2-hydroxybutanoate pyruvate-lyase (carboxylating), EC 2.2.1.6
   2-Oxobutyrate + 2-Hydroxyethyl-ThPP <-> TPP + 2-Aceto-2-hydroxybutanoate  (cytosol)
   Genes: NCTC7666_00885 and NCTC7666_00886

167. trans-Octodec-2-enoyl-ACP:NAD+ oxidoreductase (A-specific), EC 1.3.1.0
   NADH + H+ + trans-Octodec-2-enoyl-ACP -> NAD + Octodecanoyl-ACP  (cytosol)
   Genes: NCTC7666_01840

168. 2-Methylpropanoyl-CoA:oxygen 2,3-oxidoreductase, EC 1.3.99.2
   O2 + 2 Isobutyryl-CoA -> 2 H2O + 2 Methacrylyl-CoA  (cytosol)
   Genes: NCTC7666_00478

169. isotetradecanoyl-Diacylglycerol kinase, EC 2.7.1.107
   ATP + 1,2-Diisotetradecanoyl-sn-glycerol <-> ADP + 1,2-diisotetradecanoyl-sn-glycerol 3-phosphate  (cytosol)
   Genes: NCTC7666_01288

170. isotetradecanoyl-phosphatidate cytidylyltransferase, EC 2.7.7.41
   CTP + 1,2-diisotetradecanoyl-sn-glycerol 3-phosphate <-> PPi + H+ + CDP-1,2-diisotetradecanoylglycerol  (cytosol)
   Genes: NCTC7666_01603

171. isotetradecanoyl-CDPdiacylglycerol:sn-glycerol-3-phosphate 3-phosphatidyltransferase, EC 2.7.8.5
   Glycerol-3-phosphate + CDP-1,2-diisotetradecanoylglycerol <-> CMP + Diisotetradecanoylphosphatidylglycerophosphate  (cytosol)
   Genes: NCTC7666_01579

172. 2-octaprenylphenol hydroxylase
   O2 + 2 2-Octaprenylphenol -> 2 2-Octaprenyl-6-hydroxyphenol  (cytosol)

173. isoheptadecanoyl-UDP-glucosyltransferase (monoglucosyl)
   UDP-glucose + 1,2-Diisoheptadecanoyl-sn-glycerol -> UDP + Monoglucosyl-1,2 diisoheptadecanoylglycerol  (cytosol)

174. isoheptadecanoyl-UDP-glucosyltransferase (diglucosyl)
   Monoglucosyl-1,2 diisoheptadecanoylglycerol + UDP-glucose -> UDP + Diglucosyl-1,2 diisoheptadecanoylglycerol  (cytosol)

175. isoheptadecanoyl-lipoteichoic acid synthesis (n=24), linked, unsubstituted, EC 2.7.8.12
   24 CDPglycerol + Diglucosyl-1,2 diisoheptadecanoylglycerol <-> 24 CMP + 24 H+ + Isoheptadecanoyllipoteichoic acid (n=24), linked, unsubstituted  (cytosol)
   Genes: NCTC7666_02568

176. isoheptadecanoyl-lipoteichoic acid synthesis (n=24), unlinked, D-alanine substituted
   24 ATP + 24 D-Alanine + Isoheptadecanoyllipoteichoic acid (n=24), linked, unsubstituted -> 24 PPi + 24 AMP + 48 H+ + Isoheptadecanoyllipoteichoic acid (n=24), linked, D-alanine substituted  (cytosol)
   Genes: NCTC7666_01907

177. isoheptadecanoyl-lipoteichoic acid synthesis (n=24), linked, N-acetylglucosamine substituted, EC 2.7.8.-
   Isoheptadecanoyllipoteichoic acid (n=24), linked, unsubstituted + 24 UDP-N-acetylglucosamine -> Isoheptadecanoyllipoteichoic acid (n=24), linked, N-acetyl-D-glucosamine + 24 UDP  (cytosol)

178. isoheptadecanoyl-lipoteichoic acid synthesis (n=24), linked, glucose substituted, EC 2.4.1.52
   Isoheptadecanoyllipoteichoic acid (n=24), linked, unsubstituted + 24 UDP-glucose -> 24 UDP + Isoheptadecanoyllipoteichoic acid (n=24), linked, glucose substituted  (cytosol)

179. 2-octaprenyl-6-methoxyphenol hydroxylase
   O2 + 2-Octaprenyl-6-methoxyphenol -> H2O + 2-Octaprenyl-6-methoxy-1,4-benzoquinone  (cytosol)

180. anteisoheptadecanoyl-UDP-glucosyltransferase (monoglucosyl)
   1,2-Dianteisoheptadecanoyl-sn-glycerol + UDP-glucose -> UDP + Monoglucosyl-1,2 dianteisoheptadecanoylglycerol  (cytosol)

181. anteisoheptadecanoyl-UDP-glucosyltransferase (diglucosyl)
   UDP-glucose + Monoglucosyl-1,2 dianteisoheptadecanoylglycerol -> Diglucosyl-1,2 dianteisoheptadecanoylglycerol + UDP  (cytosol)

182. anteisoheptadecanoyl-lipoteichoic acid synthesis (n=24), linked, unsubstituted, EC 2.7.8.12
   24 CDPglycerol + Diglucosyl-1,2 dianteisoheptadecanoylglycerol <-> 24 CMP + 24 H+ + Anteisoheptadecanoyllipoteichoic acid (n=24), linked, unsubstituted  (cytosol)
   Genes: NCTC7666_02568

183. anteisoheptadecanoyl-lipoteichoic acid synthesis (n=24), unlinked, D-alanine substituted
   24 ATP + 24 D-Alanine + Anteisoheptadecanoyllipoteichoic acid (n=24), linked, unsubstituted -> 24 PPi + 24 AMP + 48 H+ + Anteisoheptadecanoyllipoteichoic acid (n=24), linked, D-alanine substituted  (cytosol)
   Genes: NCTC7666_01907

184. anteisoheptadecanoyl-lipoteichoic acid synthesis (n=24), linked, glucose substituted, EC 2.4.1.52
   24 UDP-glucose + Anteisoheptadecanoyllipoteichoic acid (n=24), linked, unsubstituted -> Anteisoheptadecanoyllipoteichoic acid (n=24), linked, glucose substituted + 24 UDP  (cytosol)

185. anteisoheptadecanoyl-lipoteichoic acid synthesis (n=24), linked, N-acetylglucosamine substituted, EC 2.7.8.-
   Anteisoheptadecanoyllipoteichoic acid (n=24), linked, unsubstituted + 24 UDP-N-acetylglucosamine -> Anteisoheptadecanoyllipoteichoic acid (n=24), linked, N-acetyl-D-glucosamine + 24 UDP  (cytosol)

186. stearoyl-UDP-glucosyltransferase (monoglucosyl)
   1,2-Diacyl-sn-glycerol dioctadecanoyl + UDP-glucose -> UDP + Monoglucosyl-1,2 distearoylglycerol  (cytosol)

187. stearoyl-UDP-glucosyltransferase (diglucosyl)
   Monoglucosyl-1,2 distearoylglycerol + UDP-glucose -> UDP + Diglucosyl-1,2 distearoylglycerol  (cytosol)

188. stearoyl-lipoteichoic acid synthesis (n=24), linked, unsubstituted, EC 2.7.8.12
   24 CDPglycerol + Diglucosyl-1,2 distearoylglycerol <-> 24 CMP + 24 H+ + Stearoyllipoteichoic acid (n=24), linked, unsubstituted  (cytosol)
   Genes: NCTC7666_02568

189. stearoyl-lipoteichoic acid synthesis (n=24), unlinked, D-alanine substituted
   24 ATP + 24 D-Alanine + Stearoyllipoteichoic acid (n=24), linked, unsubstituted -> 24 PPi + 24 AMP + 48 H+ + Stearoyllipoteichoic acid (n=24), linked, D-alanine substituted  (cytosol)
   Genes: NCTC7666_01907

190. stearoyl-lipoteichoic acid synthesis (n=24), linked, glucose substituted, EC 2.4.1.52
   24 UDP-glucose + Stearoyllipoteichoic acid (n=24), linked, unsubstituted -> Stearoyllipoteichoic acid (n=24), linked, glucose substituted + 24 UDP  (cytosol)

191. stearoyl-lipoteichoic acid synthesis (n=24), linked, N-acetylglucosamine substituted, EC 2.7.8.-
   24 UDP-N-acetylglucosamine + Stearoyllipoteichoic acid (n=24), linked, unsubstituted -> 24 UDP + Stearoyllipoteichoic acid (n=24), linked, N-acetyl-D-glucosamine  (cytosol)

192. TECA4S
   30 UDP-N-acetyl-D-galactosamine + 30 UDP-glucose + H2O -> 30 UMP + 30 UDP + 30 H+ + tcam  (cytosol)

193. rxn12008, EC 2.5.1.-
   Isopentenyldiphosphate + all-trans-Heptaprenyl diphosphate -> PPi + Farnesylfarnesylgeraniol + H+  (cytosol)

194. Methyltransferase, EC 2.1.1.-
   S-Adenosyl-L-methionine + Tetrahydropteroyltri-L-glutamate -> S-Adenosyl-homocysteine + H+ + 5-Methyltetrahydropteroyltri-L-glutamate  (cytosol)
   Genes: NCTC7666_02601

195. S-adenosylmethione:2-demthylmenaquinone methyltransferase (menaquinone 7)
   Menaquinone 7 + S-Adenosyl-homocysteine + H+ -> 2dmmq7 + S-Adenosyl-L-methionine  (cytosol)